Methionine Metabolism in an organism or community that the file does not name
Subsystem of P2_C4 (Mvgnu/glyclact), a genome-scale metabolic model of an organism or community that the file does not name. It holds 22 reactions and 27 genes.
The model file names no subsystems; reactions are grouped by the subsystem or pathway that their identifiers have in BiGG, VMH, KEGG or MetaCyc, so a group may be only a fragment of its pathway.

- 1,2-Dihydroxy-5-(methylthio)pent-1-en-3-one + O2 -> 4-Methylthio-2-oxobutanoate + Formate + H+ in the cytosol. Acireductone dioxygenase (EC 1.13.11.54), no gene assigned.
- 4-Methylthio-2-oxobutanoate + L-Glutamate <-> 2-Oxoglutarate + H+ + L-Methionine in the cytosol. Methionine transaminase (EC 2.6.1.5, 2.6.1.57), encoded by FAMNLECB_04282.
- ATP + H2O + L-Methionine -> S-Adenosyl-L-methionine + Phosphate + Diphosphate in the cytosol. Methionine adenosyltransferase (EC 2.5.1.6), encoded by FAMNLECB_02165.
- S-Adenosyl-L-methionine + L-Homocysteine -> S-Adenosyl-L-homocysteine + H+ + L-Methionine in the cytosol. Homocysteine S-methyltransferase (EC 2.1.1.10), encoded by FAMNLECB_00755 or FAMNLECB_01867.
- S-Adenosyl-L-homocysteine + H2O -> Adenine + S-Ribosyl-L-homocysteine in the cytosol. S-adenosylhomocysteine nucleosidase (EC 3.2.2.9), encoded by FAMNLECB_01940 or FAMNLECB_01941.
- S-Ribosyl-L-homocysteine -> 4,5-dihydroxy-2,3-pentanedione + L-Homocysteine in the cytosol. S-ribosylhomocysteine cleavage enzyme (EC 4.4.1.21), encoded by FAMNLECB_04089.
- ATP + 4,5-dihydroxy-2,3-pentanedione -> ADP + (4S)-4-hydroxy-5-phosphonooxypentane-2,3-dione + H+ in the cytosol. Autoinducer-2 kinase, encoded by FAMNLECB_02011.
- (4S)-4-hydroxy-5-phosphonooxypentane-2,3-dione -> 3-hydroxy-5-phosphonooxypentane-2,4-dione in the cytosol. Phospho-AI-2 isomerase, encoded by FAMNLECB_02018.
- CoA + 3-hydroxy-5-phosphonooxypentane-2,4-dione -> Acetyl-CoA + Dihydroxyacetone phosphate in the cytosol. 3-hydroxy-2,4-pentadione 5-phosphate thiolase, encoded by FAMNLECB_02017.
- 4,5-dihydroxy-2,3-pentanedione -> (2R,4S)-2-methyl-2,4-dihydroxydihydrofuran-3-one in the cytosol. 4,5-dihydroxy-2,3-pentanedione cyclization (spontaneous), spontaneous (no gene).
- H2O + (2R,4S)-2-methyl-2,4-dihydroxydihydrofuran-3-one -> (2R,4S)-2-methyl-2,3,3,4-tetrahydroxytetrahydrofuran in the cytosol. (2R,4S)-2-methyl-2,3,3,4-tetrahydroxytetrahydrofuran synthesis (spontaneous), spontaneous (no gene).
- L-Homocysteine + L-Serine -> L-Cystathionine + H2O in the cytosol. Cystathionine beta synthase (EC 4.2.1.22), encoded by FAMNLECB_01073.
- L-Cystathionine + H2O -> 2-Oxobutanoate + L-Cysteine + Ammonium in the cytosol. Cystathionine g lyase (EC 4.4.1.1), encoded by FAMNLECB_01072.
- L-Cysteine + O-Succinyl-L-homoserine -> L-Cystathionine + H+ + Succinate in the cytosol. O-succinylhomoserine lyase (L-cysteine) (EC 2.5.1.48), encoded by FAMNLECB_04409.
- L-Cystathionine + H2O -> L-Homocysteine + Ammonium + Pyruvate in the cytosol. Cystathionine b-lyase (EC 4.4.1.8), encoded by FAMNLECB_01137 or FAMNLECB_02114 or FAMNLECB_04066.
- L-Homocysteine + S-Methyl-L-methionine -> H+ + 2 L-Methionine in the cytosol. Homocysteine Methyltransferase (EC 2.1.1.10), encoded by FAMNLECB_00755.
- Hydrogen peroxide + L-Methionine -> H2O + L-Methionine Sulfoxide in the cytosol. Methionine oxidation (spontaneous), spontaneous (no gene).
- L-Methionine Sulfoxide + Reduced thioredoxin -> H2O + L-Methionine + Oxidized thioredoxin in the cytosol. L-methionine-S-oxide reductase (EC 1.8.4.13, 1.8.4.14), encoded by FAMNLECB_00615 or FAMNLECB_04489 or (FAMNLECB_01594 and FAMNLECB_03560) or (FAMNLECB_01594 and FAMNLECB_04489) or (FAMNLECB_03342 and FAMNLECB_03560) or (FAMNLECB_03342 and FAMNLECB_04489).
- Hydrogen peroxide + L-Methionine -> H2O + L-methionine-R-sulfoxide in the cytosol. Methionine oxidation 2 (spontaneous), spontaneous (no gene).
- L-methionine-R-sulfoxide + Reduced thioredoxin -> H2O + L-Methionine + Oxidized thioredoxin in the cytosol. L-methionine-R-sulfoxide reductase (EC 1.8.4.14), encoded by FAMNLECB_00615 or FAMNLECB_03560 or FAMNLECB_04489 or (FAMNLECB_00958 and FAMNLECB_03560) or (FAMNLECB_00958 and FAMNLECB_04489) or (FAMNLECB_02547 and FAMNLECB_03560) or (FAMNLECB_02547 and FAMNLECB_04489).
- 5-Methyltetrahydrofolate + L-Homocysteine -> H+ + L-Methionine + 5,6,7,8-Tetrahydrofolate in the cytosol. Methionine synthase (EC 2.1.1.13), encoded by FAMNLECB_01288 or FAMNLECB_04320 or FAMNLECB_04448.
- L-Homoserine + Succinyl-CoA -> CoA + O-Succinyl-L-homoserine in the cytosol. Homoserine O-succinyltransferase (EC 2.3.1.46), encoded by FAMNLECB_04325.

Genes: FAMNLECB_01940, FAMNLECB_01941, FAMNLECB_02011, FAMNLECB_04282, FAMNLECB_01072, FAMNLECB_01137, FAMNLECB_02114, FAMNLECB_04066, FAMNLECB_01073, FAMNLECB_00755, FAMNLECB_01867, FAMNLECB_04325, FAMNLECB_02165, FAMNLECB_01288, FAMNLECB_04320, FAMNLECB_04448, FAMNLECB_00615, FAMNLECB_04489, FAMNLECB_01594, FAMNLECB_03560, FAMNLECB_03342, FAMNLECB_00958, FAMNLECB_02547, FAMNLECB_02018, FAMNLECB_02017, FAMNLECB_04089, FAMNLECB_04409